One subsystem of Lactobacillus gigeriorum DSM 23908 = CRBIP 24.85 (Tjmoutinho/Lactobacillus), a genome-scale metabolic model of Lactobacillus gigeriorum DSM 23908 = CRBIP 24.85: 93 reactions and 58 genes.
The model file names no subsystems; reactions are grouped by the subsystem or pathway that their identifiers have in BiGG, VMH, KEGG or MetaCyc, so a group may be only a fragment of its pathway.

1. hydrogenase (ubiquinone-8: 2 protons), EC 1.18.99.1
   2 H+ [cytosol] + H2 [cytosol] + Ubiquinone-8 [cytosol] → 2 H+ [extracellular] + Ubiquinol-8 [cytosol]
   Genes: 1423751_._3_._peg_._1374

2. L-methionine R-oxide transport via ABC system
   H2O [cytosol] + ATP [cytosol] + L-methionine R-oxide [extracellular] → ADP [cytosol] + Phosphate [cytosol] + H+ [cytosol] + L-methionine R-oxide [cytosol]
   Genes: 1423751_._3_._peg_._611 and 1423751_._3_._peg_._613

3. Lead (Pb+2) ABC transporter
   H2O [cytosol] + ATP [cytosol] + Pb [cytosol] → ADP [cytosol] + Phosphate [cytosol] + H+ [cytosol] + Pb [extracellular]
   Genes: 1423751_._3_._peg_._1191 or 1423751_._3_._peg_._1670

4. glycine transport in/out via proton symport, EC 2.A.3.1.-
   Glycine [extracellular] + H+ [extracellular] ⇌ Glycine [cytosol] + H+ [cytosol]
   Genes: 1423751_._3_._peg_._1488

5. oligopeptide-transporting ATPase, EC 3.6.3.23, 3.A.1.5.-
   H2O [cytosol] + ATP [cytosol] + L-alanylglycine [extracellular] → ADP [cytosol] + Phosphate [cytosol] + H+ [cytosol] + L-alanylglycine [cytosol]
   Genes: (1423751_._3_._peg_._1122 or 1423751_._3_._peg_._1498) or (1423751_._3_._peg_._1124 or 1423751_._3_._peg_._1496) or (1423751_._3_._peg_._1123 or 1423751_._3_._peg_._1499) or (1423751_._3_._peg_._1126 or 1423751_._3_._peg_._1439 or 1423751_._3_._peg_._1453 or 1423751_._3_._peg_._1494 or 1423751_._3_._peg_._1495 or 1423751_._3_._peg_._1820 or 1423751_._3_._peg_._1857 or 1423751_._3_._peg_._259)

6. Dipeptide transport via ABC system (ala-thr), EC 3.A.1.5.-
   H2O [cytosol] + ATP [cytosol] + ala-L-Thr-L [extracellular] → ADP [cytosol] + Phosphate [cytosol] + H+ [cytosol] + ala-L-Thr-L [cytosol]
   Genes: (1423751_._3_._peg_._1122 or 1423751_._3_._peg_._1498) or (1423751_._3_._peg_._1124 or 1423751_._3_._peg_._1496) or (1423751_._3_._peg_._1123 or 1423751_._3_._peg_._1499) or (1423751_._3_._peg_._1126 or 1423751_._3_._peg_._1439 or 1423751_._3_._peg_._1453 or 1423751_._3_._peg_._1494 or 1423751_._3_._peg_._1495 or 1423751_._3_._peg_._1820 or 1423751_._3_._peg_._1857 or 1423751_._3_._peg_._259)

7. phosphate ABC transporter permease protein
   PPi [cytosol] + H+ [cytosol] → PPi [extracellular] + H+ [extracellular]
   Genes: 1423751_._3_._peg_._959

8. Dipeptide transport via ABC system (ala-glu), EC 3.A.1.5.-
   H2O [cytosol] + ATP [cytosol] + ala-L-glu-L [extracellular] → ADP [cytosol] + Phosphate [cytosol] + H+ [cytosol] + ala-L-glu-L [cytosol]
   Genes: (1423751_._3_._peg_._1122 or 1423751_._3_._peg_._1498) or (1423751_._3_._peg_._1124 or 1423751_._3_._peg_._1496) or (1423751_._3_._peg_._1123 or 1423751_._3_._peg_._1499) or (1423751_._3_._peg_._1126 or 1423751_._3_._peg_._1439 or 1423751_._3_._peg_._1453 or 1423751_._3_._peg_._1494 or 1423751_._3_._peg_._1495 or 1423751_._3_._peg_._1820 or 1423751_._3_._peg_._1857 or 1423751_._3_._peg_._259)

9. salicin transport via PEP:Pyr PTS
   Phosphoenolpyruvate [cytosol] + Salicin [extracellular] ⇌ Pyruvate [cytosol] + Salicin-6P [cytosol]
   Genes: 1423751_._3_._peg_._180

10. D-glucosamine transport via PEP:Pyr PTS
   Phosphoenolpyruvate [cytosol] + GLUM [extracellular] ⇌ Pyruvate [cytosol] + D-Glucosamine phosphate [cytosol]
   Genes: 1423751_._3_._peg_._180

11. D-fructose transport via PEP:Pyr PTS
   Phosphoenolpyruvate [cytosol] + D-Fructose [extracellular] ⇌ Pyruvate [cytosol] + D-fructose-1-phosphate [cytosol]
   Genes: 1423751_._3_._peg_._1366 and 1423751_._3_._peg_._1366 and 1423751_._3_._peg_._1366 and 1423751_._3_._peg_._180

12. mannitol transport via PEP:Pyr PTS
   Phosphoenolpyruvate [cytosol] + D-Mannitol [extracellular] ⇌ Pyruvate [cytosol] + D-mannitol-1-phosphate [cytosol]
   Genes: 1423751_._3_._peg_._180

13. maltose transport via PEP:Pyr PTS
   Phosphoenolpyruvate [cytosol] + Maltose [extracellular] ⇌ Pyruvate [cytosol] + maltose-6-phosphate [cytosol]
   Genes: 1423751_._3_._peg_._180

14. sucrose transport via PEP:Pyr PTS
   Phosphoenolpyruvate [cytosol] + Sucrose [extracellular] ⇌ Pyruvate [cytosol] + 6-Phosphosucrose [cytosol]
   Genes: 1423751_._3_._peg_._1363 and 1423751_._3_._peg_._1363 and 1423751_._3_._peg_._180

15. Galactitol transport via PEP:Pyr PTS
   Phosphoenolpyruvate [cytosol] + Dulcose [extracellular] ⇌ Pyruvate [cytosol] + Galactitol 1-phosphate [cytosol]
   Genes: 1423751_._3_._peg_._180

16. N-Acetyl-D-glucosamine transport via PEP:Pyr PTS
   Phosphoenolpyruvate [cytosol] + N-Acetyl-D-glucosamine [extracellular] ⇌ Pyruvate [cytosol] + N-Acetyl-D-glucosamine 6-phosphate [cytosol]
   Genes: 1423751_._3_._peg_._180

17. arbutin transport via PEP:Pyr PTS
   Phosphoenolpyruvate [cytosol] + Ursin [extracellular] ⇌ Pyruvate [cytosol] + Arbutin-6P [cytosol]
   Genes: 1423751_._3_._peg_._180

18. D-sorbitol transport via PEP:Pyr PTS
   Phosphoenolpyruvate [cytosol] + Sorbitol [extracellular] ⇌ Pyruvate [cytosol] + Sorbitol 6-phosphate [cytosol]
   Genes: 1423751_._3_._peg_._180

19. D-mannose transport via PEP:Pyr PTS
   Phosphoenolpyruvate [cytosol] + D-Mannose [extracellular] ⇌ Pyruvate [cytosol] + D-mannose-6-phosphate [cytosol]
   Genes: 1423751_._3_._peg_._1492 or (1423751_._3_._peg_._1493 and 1423751_._3_._peg_._180)

20. D-glucose transport via PEP:Pyr PTS
   D-Glucose [extracellular] + Phosphoenolpyruvate [cytosol] ⇌ Pyruvate [cytosol] + D-glucose-6-phosphate [cytosol]
   Genes: 1423751_._3_._peg_._180

21. trehalose transport via PEP:Pyr PTS
   Phosphoenolpyruvate [cytosol] + TRHL [extracellular] ⇌ Pyruvate [cytosol] + Trehalose 6-phosphate [cytosol]
   Genes: 1423751_._3_._peg_._1281 and 1423751_._3_._peg_._1281 and 1423751_._3_._peg_._180

22. cellobiose transport via PEP:Pyr PTS
   Phosphoenolpyruvate [cytosol] + CELB [extracellular] ⇌ Pyruvate [cytosol] + cellobiose 6-phoshate [cytosol]
   Genes: ((1423751_._3_._peg_._1297 or 1423751_._3_._peg_._201 or 1423751_._3_._peg_._339 or 1423751_._3_._peg_._492 or 1423751_._3_._peg_._755 or 1423751_._3_._peg_._758 or 1423751_._3_._peg_._867) and 1423751_._3_._peg_._493) or 1423751_._3_._peg_._761

23. Cadmium-translocating P-type ATPase, EC 3.6.3.3, 3.6.3.46, 3.A.3.-.-
   H2O [cytosol] + ATP [cytosol] + Cd2+ [cytosol] → ADP [cytosol] + Phosphate [cytosol] + H+ [cytosol] + Cd2+ [extracellular]
   Genes: 1423751_._3_._peg_._1191 or 1423751_._3_._peg_._1670

24. ATP phosphohydrolase (glycerol-3-phosphate-importing), EC 3.6.3.20, 7.6.2.j
   H2O [cytosol] + ATP [cytosol] + Glycerol-3-phosphate [extracellular] → ADP [cytosol] + Phosphate [cytosol] + H+ [cytosol] + Glycerol-3-phosphate [cytosol]
   Genes: 1423751_._3_._peg_._393 or 1423751_._3_._peg_._395

25. H2Ot5
   H2O [cytosol] → H2O [extracellular]

26. oligopeptide-transporting ATPase, EC 3.6.3.23, 3.A.1.5.-
   H2O [cytosol] + ATP [cytosol] + Cys-Gly [extracellular] → ADP [cytosol] + Phosphate [cytosol] + H+ [cytosol] + Cys-Gly [cytosol]
   Genes: (1423751_._3_._peg_._1122 or 1423751_._3_._peg_._1498) or (1423751_._3_._peg_._1124 or 1423751_._3_._peg_._1496) or (1423751_._3_._peg_._1123 or 1423751_._3_._peg_._1499) or (1423751_._3_._peg_._1126 or 1423751_._3_._peg_._1439 or 1423751_._3_._peg_._1453 or 1423751_._3_._peg_._1494 or 1423751_._3_._peg_._1495 or 1423751_._3_._peg_._1820 or 1423751_._3_._peg_._1857 or 1423751_._3_._peg_._259)

27. arginine/ornithine antiporter
   L-Arginine [extracellular] + Ornithine [cytosol] ⇌ L-Arginine [cytosol] + Ornithine [extracellular]
   Genes: 1423751_._3_._peg_._850

28. oligopeptide-transporting ATPase, EC 3.6.3.23, 3.A.1.5.-
   H2O [cytosol] + ATP [cytosol] + Gly-Met [extracellular] → ADP [cytosol] + Phosphate [cytosol] + H+ [cytosol] + Gly-Met [cytosol]
   Genes: (1423751_._3_._peg_._1122 or 1423751_._3_._peg_._1498) or (1423751_._3_._peg_._1124 or 1423751_._3_._peg_._1496) or (1423751_._3_._peg_._1123 or 1423751_._3_._peg_._1499) or (1423751_._3_._peg_._1126 or 1423751_._3_._peg_._1439 or 1423751_._3_._peg_._1453 or 1423751_._3_._peg_._1494 or 1423751_._3_._peg_._1495 or 1423751_._3_._peg_._1820 or 1423751_._3_._peg_._1857 or 1423751_._3_._peg_._259)

29. phosphate-transporting ATPase, EC 3.6.3.27, 3.A.1.7.-, 7.3.2.1
   H2O [cytosol] + ATP [cytosol] + Phosphate [extracellular] ⇌ ADP [cytosol] + 2 Phosphate [cytosol] + H+ [cytosol]
   Genes: (1423751_._3_._peg_._992 or 1423751_._3_._peg_._993) and 1423751_._3_._peg_._989 and 1423751_._3_._peg_._990 and 1423751_._3_._peg_._991

30. nonpolar-amino-acid-transporting ATPase, EC 3.6.3.22
   H2O [cytosol] + ATP [cytosol] + L-Methionine [extracellular] → ADP [cytosol] + Phosphate [cytosol] + L-Methionine [cytosol] + H+ [cytosol]
   Genes: 1423751_._3_._peg_._611 and 1423751_._3_._peg_._613

31. cytochrome oxidase bo3 (ubiquinol-8: 2.5 protons)
   0.5 O2 [cytosol] + 2.5 H+ [cytosol] + Ubiquinol-8 [cytosol] → H2O [cytosol] + 2.5 H+ [extracellular] + Ubiquinone-8 [cytosol]
   Genes: 1423751_._3_._peg_._1374 and 1423751_._3_._peg_._1375

32. zinc transport via ABC system, EC 3.A.1.15.-, 7.2.2.s
   H2O [cytosol] + ATP [cytosol] + Zn2+ [extracellular] → ADP [cytosol] + Phosphate [cytosol] + Zn2+ [cytosol] + H+ [cytosol]
   Genes: 1423751_._3_._peg_._1368

33. oligopeptide-transporting ATPase, EC 3.6.3.23, 3.A.1.5.-
   H2O [cytosol] + ATP [cytosol] + ala-L-asp-L [extracellular] → ADP [cytosol] + Phosphate [cytosol] + H+ [cytosol] + ala-L-asp-L [cytosol]
   Genes: (1423751_._3_._peg_._1122 or 1423751_._3_._peg_._1498) or (1423751_._3_._peg_._1124 or 1423751_._3_._peg_._1496) or (1423751_._3_._peg_._1123 or 1423751_._3_._peg_._1499) or (1423751_._3_._peg_._1126 or 1423751_._3_._peg_._1439 or 1423751_._3_._peg_._1453 or 1423751_._3_._peg_._1494 or 1423751_._3_._peg_._1495 or 1423751_._3_._peg_._1820 or 1423751_._3_._peg_._1857 or 1423751_._3_._peg_._259)

34. Gly-Phe ABC transporters, EC 3.A.1.5.-
   H2O [cytosol] + ATP [cytosol] + Gly-Phe [extracellular] → ADP [cytosol] + Phosphate [cytosol] + H+ [cytosol] + Gly-Phe [cytosol]
   Genes: (1423751_._3_._peg_._1122 or 1423751_._3_._peg_._1498) or (1423751_._3_._peg_._1124 or 1423751_._3_._peg_._1496) or (1423751_._3_._peg_._1123 or 1423751_._3_._peg_._1499) or (1423751_._3_._peg_._1126 or 1423751_._3_._peg_._1439 or 1423751_._3_._peg_._1453 or 1423751_._3_._peg_._1494 or 1423751_._3_._peg_._1495 or 1423751_._3_._peg_._1820 or 1423751_._3_._peg_._1857 or 1423751_._3_._peg_._259)

35. D-serine transport via proton symport, EC 2.A.3.1.-
   H+ [extracellular] + D-Serine [extracellular] ⇌ H+ [cytosol] + D-Serine [cytosol]
   Genes: 1423751_._3_._peg_._1488

36. SERt2, EC 2.A.42.-.-
   L-Serine [extracellular] + H+ [extracellular] ⇌ L-Serine [cytosol] + H+ [cytosol]
   Genes: 1423751_._3_._peg_._1488

37. D-methionine transport via ABC system, EC 7.4.2.j
   H2O [cytosol] + ATP [cytosol] + D-Methionine [extracellular] → ADP [cytosol] + Phosphate [cytosol] + H+ [cytosol] + D-Methionine [cytosol]
   Genes: 1423751_._3_._peg_._611 and 1423751_._3_._peg_._613

38. Gly-Cys ABC transporters, EC 3.A.1.5.-
   H2O [cytosol] + ATP [cytosol] + Gly-Cys [extracellular] → ADP [cytosol] + Phosphate [cytosol] + H+ [cytosol] + Gly-Cys [cytosol]
   Genes: (1423751_._3_._peg_._1122 or 1423751_._3_._peg_._1498) or (1423751_._3_._peg_._1124 or 1423751_._3_._peg_._1496) or (1423751_._3_._peg_._1123 or 1423751_._3_._peg_._1499) or (1423751_._3_._peg_._1126 or 1423751_._3_._peg_._1439 or 1423751_._3_._peg_._1453 or 1423751_._3_._peg_._1494 or 1423751_._3_._peg_._1495 or 1423751_._3_._peg_._1820 or 1423751_._3_._peg_._1857 or 1423751_._3_._peg_._259)

39. Xanthine ion-coupled transport, EC 2.A.40.-.-
   H+ [extracellular] + XAN [extracellular] ⇌ H+ [cytosol] + XAN [cytosol]
   Genes: 1423751_._3_._peg_._1091

40. oligopeptide-transporting ATPase, EC 3.6.3.23, 3.A.1.5.-
   H2O [cytosol] + ATP [cytosol] + Gly-Gln [extracellular] → ADP [cytosol] + Phosphate [cytosol] + H+ [cytosol] + Gly-Gln [cytosol]
   Genes: (1423751_._3_._peg_._1122 or 1423751_._3_._peg_._1498) or (1423751_._3_._peg_._1124 or 1423751_._3_._peg_._1496) or (1423751_._3_._peg_._1123 or 1423751_._3_._peg_._1499) or (1423751_._3_._peg_._1126 or 1423751_._3_._peg_._1439 or 1423751_._3_._peg_._1453 or 1423751_._3_._peg_._1494 or 1423751_._3_._peg_._1495 or 1423751_._3_._peg_._1820 or 1423751_._3_._peg_._1857 or 1423751_._3_._peg_._259)

41. riboflavin transport in via proton symport
   H+ [extracellular] + Riboflavin [extracellular] ⇌ H+ [cytosol] + Riboflavin [cytosol]
   Genes: 1423751_._3_._peg_._731

42. D-alanine transport via proton symport, EC 2.A.3.1.-
   H+ [extracellular] + D-Alanine [extracellular] ⇌ H+ [cytosol] + D-Alanine [cytosol]
   Genes: 1423751_._3_._peg_._1488 or 1423751_._3_._peg_._1488

43. Na+/malate symporter
   L-Malate [extracellular] + Na+ [extracellular] ⇌ L-Malate [cytosol] + Na+ [cytosol]
   Genes: 1423751_._3_._peg_._500

44. Maltose permease MAL31, EC 2.A.56.-.-
   H+ [extracellular] + L-Malate [extracellular] ⇌ H+ [cytosol] + L-Malate [cytosol]
   Genes: 1423751_._3_._peg_._500

45. Inorganic phosphate transporter, EC 2.A.20.-.-
   Phosphate [cytosol] + H+ [cytosol] → Phosphate [extracellular] + H+ [extracellular]
   Genes: 1423751_._3_._peg_._959

46. Gly-Try ABC transporters, EC 3.A.1.5.-
   H2O [cytosol] + ATP [cytosol] + Gly-Tyr [extracellular] → ADP [cytosol] + Phosphate [cytosol] + H+ [cytosol] + Gly-Tyr [cytosol]
   Genes: (1423751_._3_._peg_._1122 or 1423751_._3_._peg_._1498) or (1423751_._3_._peg_._1124 or 1423751_._3_._peg_._1496) or (1423751_._3_._peg_._1123 or 1423751_._3_._peg_._1499) or (1423751_._3_._peg_._1126 or 1423751_._3_._peg_._1439 or 1423751_._3_._peg_._1453 or 1423751_._3_._peg_._1494 or 1423751_._3_._peg_._1495 or 1423751_._3_._peg_._1820 or 1423751_._3_._peg_._1857 or 1423751_._3_._peg_._259)

47. ATP phosphohydrolase (ferric-ion-transporting), EC 3.6.3.30, 7.2.2.e
   H2O [cytosol] + ATP [cytosol] + fe3 [extracellular] → ADP [cytosol] + Phosphate [cytosol] + H+ [cytosol] + fe3 [cytosol]

48. Proton sodium antiport
   H+ [cytosol] + Na+ [extracellular] ⇌ H+ [extracellular] + Na+ [cytosol]
   Genes: 1423751_._3_._peg_._1691 or 1423751_._3_._peg_._1691

49. cobalt transport in/out via permease (no H+)
   Co2+ [cytosol] ⇌ Co2+ [extracellular]
   Genes: 1423751_._3_._peg_._398

50. L-methionine S-oxide transport via ABC system
   H2O [cytosol] + ATP [cytosol] + L-Methionine S-oxide [extracellular] → ADP [cytosol] + Phosphate [cytosol] + H+ [cytosol] + L-Methionine S-oxide [cytosol]
   Genes: 1423751_._3_._peg_._611 and 1423751_._3_._peg_._613

51. Transport of a-ketoglutarate, extracellular, EC 2.A.1.6.-
   2-Oxoglutarate [extracellular] + H+ [extracellular] ⇌ 2-Oxoglutarate [cytosol] + H+ [cytosol]
   Genes: 1423751_._3_._peg_._500

52. Mercury (Hg+2) ABC transporter
   H2O [cytosol] + ATP [cytosol] + Hg2+ [cytosol] → ADP [cytosol] + Phosphate [cytosol] + H+ [cytosol] + Hg2+ [extracellular]
   Genes: 1423751_._3_._peg_._1191 or 1423751_._3_._peg_._1670

53. oligopeptide-transporting ATPase, EC 3.6.3.23, 3.A.1.5.-
   H2O [cytosol] + ATP [cytosol] + Ala-Leu [extracellular] → ADP [cytosol] + Phosphate [cytosol] + H+ [cytosol] + Ala-Leu [cytosol]
   Genes: (1423751_._3_._peg_._1122 or 1423751_._3_._peg_._1498) or (1423751_._3_._peg_._1124 or 1423751_._3_._peg_._1496) or (1423751_._3_._peg_._1123 or 1423751_._3_._peg_._1499) or (1423751_._3_._peg_._1126 or 1423751_._3_._peg_._1439 or 1423751_._3_._peg_._1453 or 1423751_._3_._peg_._1494 or 1423751_._3_._peg_._1495 or 1423751_._3_._peg_._1820 or 1423751_._3_._peg_._1857 or 1423751_._3_._peg_._259)

54. oligopeptide-transporting ATPase, EC 3.6.3.23
   H2O [cytosol] + ATP [cytosol] + gly-asp-L [extracellular] → ADP [cytosol] + Phosphate [cytosol] + H+ [cytosol] + gly-asp-L [cytosol]
   Genes: (1423751_._3_._peg_._1122 or 1423751_._3_._peg_._1498) or (1423751_._3_._peg_._1124 or 1423751_._3_._peg_._1496) or (1423751_._3_._peg_._1123 or 1423751_._3_._peg_._1499) or (1423751_._3_._peg_._1126 or 1423751_._3_._peg_._1439 or 1423751_._3_._peg_._1453 or 1423751_._3_._peg_._1494 or 1423751_._3_._peg_._1495 or 1423751_._3_._peg_._1820 or 1423751_._3_._peg_._1857 or 1423751_._3_._peg_._259)

55. cytochrome oxidase bd (menaquinol-8: 2 protons)
   0.5 O2 [cytosol] + 2 H+ [cytosol] + Menaquinol 8 [cytosol] → H2O [cytosol] + 2 H+ [extracellular] + Menaquinone 8 [cytosol]
   Genes: 1423751_._3_._peg_._1374 or 1423751_._3_._peg_._1375

56. Hypoxanthine ion-coupled transport
   H+ [extracellular] + HYXN [extracellular] ⇌ H+ [cytosol] + HYXN [cytosol]
   Genes: 1423751_._3_._peg_._1676 or 1423751_._3_._peg_._1677 or 1423751_._3_._peg_._1678

57. Dipeptide transport via ABC system (gly-pro-L), EC 3.A.1.5.-
   H2O [cytosol] + ATP [cytosol] + gly-pro-L [extracellular] → ADP [cytosol] + Phosphate [cytosol] + H+ [cytosol] + gly-pro-L [cytosol]
   Genes: (1423751_._3_._peg_._1122 or 1423751_._3_._peg_._1498) or (1423751_._3_._peg_._1124 or 1423751_._3_._peg_._1496) or (1423751_._3_._peg_._1123 or 1423751_._3_._peg_._1499) or (1423751_._3_._peg_._1126 or 1423751_._3_._peg_._1439 or 1423751_._3_._peg_._1453 or 1423751_._3_._peg_._1494 or 1423751_._3_._peg_._1495 or 1423751_._3_._peg_._1820 or 1423751_._3_._peg_._1857 or 1423751_._3_._peg_._259)

58. Gly-Leu ABC transporters, EC 3.A.1.5.-
   H2O [cytosol] + ATP [cytosol] + Gly-Leu [extracellular] → ADP [cytosol] + Phosphate [cytosol] + H+ [cytosol] + Gly-Leu [cytosol]
   Genes: (1423751_._3_._peg_._1122 or 1423751_._3_._peg_._1498) or (1423751_._3_._peg_._1124 or 1423751_._3_._peg_._1496) or (1423751_._3_._peg_._1123 or 1423751_._3_._peg_._1499) or (1423751_._3_._peg_._1126 or 1423751_._3_._peg_._1439 or 1423751_._3_._peg_._1453 or 1423751_._3_._peg_._1494 or 1423751_._3_._peg_._1495 or 1423751_._3_._peg_._1820 or 1423751_._3_._peg_._1857 or 1423751_._3_._peg_._259)

59. O2 transport via diffusion
   O2 [extracellular] ⇌ O2 [cytosol]

60. Dipeptide transport via ABC system (gly-glu)
   H2O [cytosol] + ATP [cytosol] + gly-glu-L [extracellular] → ADP [cytosol] + Phosphate [cytosol] + H+ [cytosol] + gly-glu-L [cytosol]
   Genes: (1423751_._3_._peg_._1122 or 1423751_._3_._peg_._1498) or (1423751_._3_._peg_._1124 or 1423751_._3_._peg_._1496) or (1423751_._3_._peg_._1123 or 1423751_._3_._peg_._1499) or (1423751_._3_._peg_._1126 or 1423751_._3_._peg_._1439 or 1423751_._3_._peg_._1453 or 1423751_._3_._peg_._1494 or 1423751_._3_._peg_._1495 or 1423751_._3_._peg_._1820 or 1423751_._3_._peg_._1857 or 1423751_._3_._peg_._259)

61. oligopeptide-transporting ATPase, EC 3.6.3.23, 3.A.1.5.-
   H2O [cytosol] + ATP [cytosol] + Ala-Gln [extracellular] → ADP [cytosol] + Phosphate [cytosol] + H+ [cytosol] + Ala-Gln [cytosol]
   Genes: (1423751_._3_._peg_._1122 or 1423751_._3_._peg_._1498) or (1423751_._3_._peg_._1124 or 1423751_._3_._peg_._1496) or (1423751_._3_._peg_._1123 or 1423751_._3_._peg_._1499) or (1423751_._3_._peg_._1126 or 1423751_._3_._peg_._1439 or 1423751_._3_._peg_._1453 or 1423751_._3_._peg_._1494 or 1423751_._3_._peg_._1495 or 1423751_._3_._peg_._1820 or 1423751_._3_._peg_._1857 or 1423751_._3_._peg_._259)

62. Uracil permease, EC 2.A.40.-.-
   H+ [extracellular] + Uracil [extracellular] ⇌ H+ [cytosol] + Uracil [cytosol]
   Genes: 1423751_._3_._peg_._558

63. Dipeptide transport via ABC system (met-ala), EC 3.A.1.5.-
   H2O [cytosol] + ATP [cytosol] + met-L-ala-L [extracellular] → ADP [cytosol] + Phosphate [cytosol] + H+ [cytosol] + met-L-ala-L [cytosol]
   Genes: (1423751_._3_._peg_._1122 or 1423751_._3_._peg_._1498) or (1423751_._3_._peg_._1124 or 1423751_._3_._peg_._1496) or (1423751_._3_._peg_._1123 or 1423751_._3_._peg_._1499) or (1423751_._3_._peg_._1126 or 1423751_._3_._peg_._1439 or 1423751_._3_._peg_._1453 or 1423751_._3_._peg_._1494 or 1423751_._3_._peg_._1495 or 1423751_._3_._peg_._1820 or 1423751_._3_._peg_._1857 or 1423751_._3_._peg_._259)

64. Dipeptide transport via ABC system (gly-asn), EC 3.A.1.5.-
   H2O [cytosol] + ATP [cytosol] + gly-asn-L [extracellular] → ADP [cytosol] + Phosphate [cytosol] + H+ [cytosol] + gly-asn-L [cytosol]
   Genes: (1423751_._3_._peg_._1122 or 1423751_._3_._peg_._1498) or (1423751_._3_._peg_._1124 or 1423751_._3_._peg_._1496) or (1423751_._3_._peg_._1123 or 1423751_._3_._peg_._1499) or (1423751_._3_._peg_._1126 or 1423751_._3_._peg_._1439 or 1423751_._3_._peg_._1453 or 1423751_._3_._peg_._1494 or 1423751_._3_._peg_._1495 or 1423751_._3_._peg_._1820 or 1423751_._3_._peg_._1857 or 1423751_._3_._peg_._259)

65. Potassium uptake, EC 1.A.1.-.-
   K+ [extracellular] ⇌ K+ [cytosol]
   Genes: 1423751_._3_._peg_._213

66. oligopeptide-transporting ATPase, EC 3.6.3.23, 3.A.1.5.-
   H2O [cytosol] + ATP [cytosol] + Ala-His [extracellular] → ADP [cytosol] + Phosphate [cytosol] + H+ [cytosol] + Ala-His [cytosol]
   Genes: (1423751_._3_._peg_._1122 or 1423751_._3_._peg_._1498) or (1423751_._3_._peg_._1124 or 1423751_._3_._peg_._1496) or (1423751_._3_._peg_._1123 or 1423751_._3_._peg_._1499) or (1423751_._3_._peg_._1126 or 1423751_._3_._peg_._1439 or 1423751_._3_._peg_._1453 or 1423751_._3_._peg_._1494 or 1423751_._3_._peg_._1495 or 1423751_._3_._peg_._1820 or 1423751_._3_._peg_._1857 or 1423751_._3_._peg_._259)

67. thiamine transport via ABC system, EC 7.6.2.p
   H2O [cytosol] + ATP [cytosol] + Thiamin [extracellular] → ADP [cytosol] + Phosphate [cytosol] + H+ [cytosol] + Thiamin [cytosol]
   Genes: 1423751_._3_._peg_._1924 and 1423751_._3_._peg_._1925

68. CO2 transporter via diffusion
   CO2 [extracellular] ⇌ CO2 [cytosol]

69. Guanosine ion-coupled transport
   H+ [extracellular] + Guanosine [extracellular] → H+ [cytosol] + Guanosine [cytosol]

70. spermidine transport via ABC system, EC 3.6.3.31
   H2O [cytosol] + ATP [cytosol] + Spermidine [extracellular] → ADP [cytosol] + Phosphate [cytosol] + H+ [cytosol] + Spermidine [cytosol]

71. Cobinamide transport via ABC system, EC 7.6.2.g
   H2O [cytosol] + ATP [cytosol] + Cobinamide [extracellular] → ADP [cytosol] + Phosphate [cytosol] + H+ [cytosol] + Cobinamide [cytosol]

72. manganese transport in via proton symport, EC 2.A.55.-.-
   Mn2+ [extracellular] + H+ [extracellular] → Mn2+ [cytosol] + H+ [cytosol]

73. NADP transporter
   NADP [extracellular] → NADP [cytosol]

74. Branched chain amino acid:H+ symporter (Isoleucine)
   H+ [extracellular] + L-Isoleucine [extracellular] → H+ [cytosol] + L-Isoleucine [cytosol]

75. sulfate transport in via proton symport, EC 2.A.53.-.-
   Sulfate [extracellular] + H+ [extracellular] → Sulfate [cytosol] + H+ [cytosol]

76. L-valine transport in via proton symport
   H+ [extracellular] + L-Valine [extracellular] → H+ [cytosol] + L-Valine [cytosol]

77. Dephospho-CoA transporter
   2 H+ [extracellular] + Dephospho-CoA [extracellular] → 2 H+ [cytosol] + Dephospho-CoA [cytosol]

78. Transport of putrescine, extracellular
   H+ [extracellular] + Putrescine [extracellular] → H+ [cytosol] + Putrescine [cytosol]

79. chlorideion transport out via diffusion
   Cl- [extracellular] → Cl- [cytosol]

80. ARGt2
   L-Arginine [extracellular] + H+ [extracellular] → L-Arginine [cytosol] + H+ [cytosol]

81. CoA transporter
   CoA [extracellular] → CoA [cytosol]

82. folate transport via proton simport
   H+ [extracellular] + Folate [extracellular] → H+ [cytosol] + Folate [cytosol]

83. Heme transport via ABC system
   H2O [cytosol] + ATP [cytosol] + Heme [extracellular] → ADP [cytosol] + Phosphate [cytosol] + Heme [cytosol] + H+ [cytosol]

84. M-diaminopimelic acid ABC transport, EC 7.4.2.-
   H2O [cytosol] + ATP [cytosol] + meso-2,6-Diaminopimelate [extracellular] → ADP [cytosol] + Phosphate [cytosol] + H+ [cytosol] + meso-2,6-Diaminopimelate [cytosol]

85. Menaquinone transport
   Menaquinone 7 [extracellular] → Menaquinone 7 [cytosol]

86. calcium transport in/out via proton antiporter, EC 2.A.19.-.-
   Ca2+ [extracellular] + H+ [cytosol] → Ca2+ [cytosol] + H+ [extracellular]

87. ATP phosphohydrolase (polar-amino-acid-importing), EC 3.6.3.21
   H2O [cytosol] + ATP [cytosol] + L-Lysine [extracellular] → ADP [cytosol] + Phosphate [cytosol] + L-Lysine [cytosol] + H+ [cytosol]

88. Octadecanoate transport via proton symport
   H+ [extracellular] + ocdca [extracellular] → H+ [cytosol] + ocdca [cytosol]

89. L-tryptophan transport in via proton symport, EC 2.A.3.1.-
   L-Tryptophan [extracellular] + H+ [extracellular] → L-Tryptophan [cytosol] + H+ [cytosol]

90. Copper transport via ABC system
   H2O [cytosol] + ATP [cytosol] + Cu2+ [extracellular] → ADP [cytosol] + Phosphate [cytosol] + Cu2+ [cytosol] + H+ [cytosol]
   Genes: 1423751_._3_._peg_._1191 or 1423751_._3_._peg_._1670

91. Copper-transporting ATPase, EC 3.6.3.-, 3.6.3.4, 3.A.3.-.-
   H2O [cytosol] + ATP [cytosol] + Cu2+ [cytosol] → ADP [cytosol] + Phosphate [cytosol] + Cu2+ [extracellular] + H+ [cytosol]
   Genes: 1423751_._3_._peg_._1191 or 1423751_._3_._peg_._1670

92. Mg2+-importing ATPase, EC 3.6.3.2, 7.2.2.m
   H2O [cytosol] + ATP [cytosol] + Mg [extracellular] → ADP [cytosol] + Phosphate [cytosol] + H+ [cytosol] + Mg [cytosol]

93. magnesium transport in/out via permease (no H+), EC 1.A.35.-.-
   Mg [cytosol] ⇌ Mg [extracellular]
   Genes: 1423751_._3_._peg_._398

Genes: 1423751_._3_._peg_._1374, 1423751_._3_._peg_._611, 1423751_._3_._peg_._613, 1423751_._3_._peg_._1191, 1423751_._3_._peg_._1670, 1423751_._3_._peg_._1488, 1423751_._3_._peg_._1122, 1423751_._3_._peg_._1498, 1423751_._3_._peg_._1124, 1423751_._3_._peg_._1496, 1423751_._3_._peg_._1123, 1423751_._3_._peg_._1499, 1423751_._3_._peg_._1126, 1423751_._3_._peg_._1439, 1423751_._3_._peg_._1453, 1423751_._3_._peg_._1494, 1423751_._3_._peg_._1495, 1423751_._3_._peg_._1820, 1423751_._3_._peg_._1857, 1423751_._3_._peg_._259, 1423751_._3_._peg_._959, 1423751_._3_._peg_._180, 1423751_._3_._peg_._1366, 1423751_._3_._peg_._393, 1423751_._3_._peg_._395, 1423751_._3_._peg_._850, 1423751_._3_._peg_._992, 1423751_._3_._peg_._993, 1423751_._3_._peg_._989, 1423751_._3_._peg_._990, 1423751_._3_._peg_._991, 1423751_._3_._peg_._1375, 1423751_._3_._peg_._1368, 1423751_._3_._peg_._1363, 1423751_._3_._peg_._1091, 1423751_._3_._peg_._731, 1423751_._3_._peg_._500, 1423751_._3_._peg_._1492, 1423751_._3_._peg_._1493, 1423751_._3_._peg_._1691, 1423751_._3_._peg_._398, 1423751_._3_._peg_._1281, 1423751_._3_._peg_._1676, 1423751_._3_._peg_._1677, 1423751_._3_._peg_._1678, 1423751_._3_._peg_._558, 1423751_._3_._peg_._213, 1423751_._3_._peg_._1924, 1423751_._3_._peg_._1925, 1423751_._3_._peg_._1297, 1423751_._3_._peg_._201, 1423751_._3_._peg_._339, 1423751_._3_._peg_._492, 1423751_._3_._peg_._755, 1423751_._3_._peg_._758, 1423751_._3_._peg_._867, 1423751_._3_._peg_._493, 1423751_._3_._peg_._761

Subsystem: Transport